Cardiolipin Biosynthesis CL(13:0/13:0/23:0/24:0) (PW308873)

Organism: Mus musculus
Category: Metabolic
Propagated by homology from PW226920

Summary
Cardiolipin (CL) is an important component of the inner mitochondrial membrane where it constitutes about 20% of the total lipid composition. It is essential for the optimal function of numerous enzymes that are involved in mitochondrial energy metabolism (Wikipedia). Cardiolipin biosynthesis occurs mainly in the mitochondria, but there also exists an alternative synthesis route for CDP-diacylglycerol that takes place in the endoplasmic reticulum. This second route may supplement this pathway. All membrane-localized enzymes are coloured dark green in the image. First, dihydroxyacetone phosphate (or glycerone phosphate) from glycolysis is used by the cytosolic enzyme glycerol-3-phosphate dehydrogenase [NAD(+)] to synthesize sn-glycerol 3-phosphate. Second, the mitochondrial outer membrane enzyme glycerol-3-phosphate acyltransferase esterifies an acyl-group to the sn-1 position of sn-glycerol 3-phosphate to form 1-acyl-sn-glycerol 3-phosphate (lysophosphatidic acid or LPA). Third, the enzyme 1-acyl-sn-glycerol-3-phosphate acyltransferase converts LPA into phosphatidic acid (PA or 1,2-diacyl-sn-glycerol 3-phosphate) by esterifying an acyl-group to the sn-2 position of the glycerol backbone. PA is then transferred to the inner mitochondrial membrane to continue cardiolipin synthesis. Fourth, magnesium-dependent phosphatidate cytidylyltransferase catalyzes the conversion of PA into CDP-diacylglycerol. Fifth, CDP-diacylglycerol--glycerol-3-phosphate 3-phosphatidyltransferase synthesizes phosphatidylglycerophosphate (PGP). Sixth, phosphatidylglycerophosphatase and protein-tyrosine phosphatase dephosphorylates PGP to form phosphatidylglycerol (PG). Last, cardiolipin synthase catalyzes the synthesis of cardiolipin by transferring a phosphatidyl group from a second CDP-diacylglycerol to PG. It requires a divalent metal cation cofactor.